A KEGG organism pathway
Organism: Flavobacterium sp. SLB02 (Prokaryotes > Bacteria > Bacteroidota > Flavobacterium)
Genes are placed on KEGG's reference pathway by orthology. The organism may not use every step.
Only part of this genome's gene assignments is listed here.

## Reactions
* 5-Methyltetrahydrofolate <=> Tetrahydrofolate. 5-Methyltetrahydrofolate + L-Homocysteine <=> Tetrahydrofolate + L-Methionine (R00946, EC 2.1.1.13). Catalysed by 5-methyltetrahydrofolate--homocysteine methyltransferase: metH (GIY83_17350).
* Tetrahydrofolate <=> 5,10-Methylenetetrahydrofolate. [Protein]-S8-aminomethyldihydrolipoyllysine + Tetrahydrofolate <=> Dihydrolipoylprotein + 5,10-Methylenetetrahydrofolate + Ammonia (R04125, EC 2.1.2.10). Catalysed by glycine cleavage system T protein (aminomethyltransferase): gcvT (GIY83_12115).
* 5,10-Methylenetetrahydrofolate => 5-Methyltetrahydrofolate. 5-Methyltetrahydrofolate + NAD+ <=> 5,10-Methylenetetrahydrofolate + NADH + H+ (R07168, EC 1.5.1.54). Catalysed by methylenetetrahydrofolate reductase (NADH): metF (GIY83_17345).
* 5,10-Methenyltetrahydrofolate => Folinic acid. Folinic acid <=> 5,10-Methenyltetrahydrofolate + H2O (R02300, EC 2.1.2.10). Catalysed by glycine cleavage system T protein (aminomethyltransferase): gcvT.
* 5,10-Methenyltetrahydrofolate => Tetrahydrofolate. 5'-Phosphoribosylglycinamide + 5,10-Methenyltetrahydrofolate + H2O <=> 5'-Phosphoribosyl-N-formylglycinamide + Tetrahydrofolate (R04326, EC 2.1.2.2). Catalysed by phosphoribosylglycinamide formyltransferase 1: purN (GIY83_19150).
* 10-Formyltetrahydrofolate => Tetrahydrofolate. 10-Formyltetrahydrofolate + H2O <=> Formate + Tetrahydrofolate (R00944, EC 3.5.1.10). Catalysed by formyltetrahydrofolate deformylase: purU (GIY83_13460).
* 10-Formyltetrahydrofolate <=> Tetrahydrofolate. 10-Formyltetrahydrofolate + 5'-Phosphoribosylglycinamide <=> Tetrahydrofolate + 5'-Phosphoribosyl-N-formylglycinamide (R04325, EC 2.1.2.2). Catalysed by phosphoribosylglycinamide formyltransferase 1: purN.
* 10-Formyltetrahydrofolate <=> Tetrahydrofolate. 10-Formyltetrahydrofolate + 1-(5'-Phosphoribosyl)-5-amino-4-imidazolecarboxamide <=> Tetrahydrofolate + 1-(5'-Phosphoribosyl)-5-formamido-4-imidazolecarboxamide (R04560, EC 2.1.2.3). Catalysed by phosphoribosylaminoimidazolecarboxamide formyltransferase / IMP cyclohydrolase: purH (GIY83_17610).

## Other genes on the map
* gcvP (GIY83_22605): glycine cleavage system P protein (glycine dehydrogenase) [K00281; EC 1.4.4.2]
* lpdA (GIY83_02460): dihydrolipoyl dehydrogenase [K00382; EC 1.8.1.4]
* lpdA (GIY83_10995): dihydrolipoyl dehydrogenase [K00382; EC 1.8.1.4]
* lpdA (GIY83_14390): dihydrolipoyl dehydrogenase [K00382; EC 1.8.1.4]
* gcvH (GIY83_16590): glycine cleavage system H protein [K02437]

Name of this pathway: One carbon pool by folate - Flavobacterium sp. SLB02
KEGG pathway flz00670
Class: Metabolism > Metabolism of cofactors and vitamins

## Modules complete in this genome
* Glycine cleavage system (M00621)
